Microbacterium_sp__Leaf347_SEED_model (roschlec/phdproject): Lysine degradation
Organism: Microbacterium sp. Leaf347
4 reactions and 4 genes.
The model file names no subsystems; reactions are grouped by the subsystem or pathway that their identifiers have in BiGG, VMH, KEGG or MetaCyc, so a group may be only a fragment of its pathway.

1. 6-Amino-2-oxohexanoate cyclation (rxn02916_c0)
   2-Oxo-6-aminocaproate => H2O + H+ + delta1-Piperideine-2-carboxylate  (cytosol_0)
   Genes: unknown gene

2. Butanoyl-CoA:(acceptor) 2,3-oxidoreductase (rxn00868_c0), EC 1.3.1.44, 1.3.8.1
   NADH + H+ + Crotonyl-CoA => NAD + Butyryl-CoA  (cytosol_0)
   Genes: fig|1736347.4.peg.2341 or fig|1736347.4.peg.1295

3. N2 D 1 carboxylethyl L lysine NADP plus oxidoreductase L lysine forming (rxn00314_c0), EC 1.5.1.16
   H2O + NADP + Lysopine <=> NADPH + Pyruvate + L-Lysine + H+  (cytosol_0)
   Genes: fig|1736347.4.peg.1584

4. lysine racemase (rxn00320_c0), EC 5.1.1.5, 5.1.1.9
   L-Lysine <=> D-Lysine  (cytosol_0)
   Genes: fig|1736347.4.peg.161

Genes: fig|1736347.4.peg.2341, fig|1736347.4.peg.1295, fig|1736347.4.peg.161, fig|1736347.4.peg.1584